A KEGG organism pathway
Organism: Alteromonas mediterranea DE1 (Prokaryotes > Bacteria > other Gammaproteobacteria > Alteromonas) (part 4 of 8)
Derived from the reference map by orthology, which does not show that the pathway is active here.

[Reaction sequence 50 (genes listed for only part of it)]
Step 3: From the substrate of step 1: Octanoyl-[acp] <=> [Glycine cleavage system H]-N6-octanoyl-L-lysine. Reaction R12428. No gene is listed for this step.
Step 4: [Glycine cleavage system H]-N6-octanoyl-L-lysine <=> Dihydrolipoylprotein. [Glycine cleavage system H]-N6-octanoyl-L-lysine + [Fe-S] cluster scaffold protein carrying a [4Fe-4S]2+ cluster + 2 S-Adenosyl-L-methionine + 2 Reduced [2Fe-2S] ferredoxin + 8 H+ <=> Dihydrolipoylprotein + [Fe-S] cluster scaffold protein + 2 Hydrogen sulfide + 4 Fe2+ + 2 L-Methionine + 2 5'-Deoxyadenosine + 2 Oxidized [2Fe-2S] ferredoxin (R12424, EC 2.8.1.8). Catalysed by lipoyl synthase: amad1_09725.

[Reaction sequence 51]
Step 1: L-Proline <=> (S)-1-Pyrroline-5-carboxylate. L-Proline + Quinone <=> (S)-1-Pyrroline-5-carboxylate + Hydroquinone (R01253, EC 1.5.5.2). Catalysed by RHH-type transcriptional regulator, proline utilization regulon repressor / proline dehydrogenase / delta 1-pyrroline-5-carboxylate dehydrogenase: amad1_03040.
Step 2: (S)-1-Pyrroline-5-carboxylate <=> L-Glutamate 5-semialdehyde. L-Glutamate 5-semialdehyde <=> (S)-1-Pyrroline-5-carboxylate + H2O (R03314). Non-enzymatic.
Step 3: L-Glutamate 5-semialdehyde <=> L-Glutamate. L-Glutamate 5-semialdehyde + NADP+ + H2O <=> L-Glutamate + NADPH + H+ (R13148, EC 1.2.1.88). Catalysed by RHH-type transcriptional regulator, proline utilization regulon repressor / proline dehydrogenase / delta 1-pyrroline-5-carboxylate dehydrogenase: amad1_03040.

[Reaction sequence 52]
Step 1: UDP-glucose <=> UDP-glucuronate. UDP-glucose + H2O + 2 NAD+ <=> UDP-glucuronate + 2 NADH + 2 H+ (R00286, EC 1.1.1.22). Catalysed by UDPglucose 6-dehydrogenase: amad1_17635.
Step 2: UDP-glucuronate <=> UDP-D-galacturonate (R01385, EC 5.1.3.6). Catalysed by UDP-glucuronate 4-epimerase: amad1_13975.

[Reaction sequence 53]
Step 1: UDP-N-acetyl-alpha-D-glucosamine <=> UDP-N-acetyl-D-mannosamine (R00420, EC 5.1.3.14). Catalysed by UDP-N-acetylglucosamine 2-epimerase (non-hydrolysing): amad1_14045.
Step 2: UDP-N-acetyl-D-mannosamine <=> UDP-N-acetyl-D-mannosaminouronate. UDP-N-acetyl-D-mannosamine + 2 NAD+ + H2O <=> UDP-N-acetyl-D-mannosaminouronate + 2 NADH + 2 H+ (R03317, EC 1.1.1.336). Catalysed by UDP-N-acetyl-D-mannosaminuronic acid dehydrogenase: amad1_14040.

[Reaction sequence 54 (genes listed for only part of it)]
Step 1: CO2 + D-Ribulose 1,5-bisphosphate <=> 3-Phospho-D-glycerate. Reaction R00024. No gene is listed for this step.
Step 2: 3-Phospho-D-glycerate <=> 3-Phospho-D-glyceroyl phosphate. Reaction R01512 (pgk), as in step 7 of reaction sequence 10.
Step 3: 3-Phospho-D-glyceroyl phosphate <=> D-Glyceraldehyde 3-phosphate. Reaction R01061 (amad1_12105, amad1_12140), as in step 6 of reaction sequence 10.
Step 4: D-Glyceraldehyde 3-phosphate <=> Glycerone phosphate. Reaction R01015 (amad1_09845), as in step 5 of reaction sequence 10.
Step 5: D-Glyceraldehyde 3-phosphate + Glycerone phosphate <=> D-Fructose 1,6-bisphosphate. Reaction R01068 (amad1_04080), as in step 4 of reaction sequence 10.
Step 6: D-Fructose 1,6-bisphosphate <=> D-Fructose 6-phosphate. Reaction R00762 (amad1_01045), as in step 8 of reaction sequence 16.
Step 7: D-Fructose 6-phosphate + D-Glyceraldehyde 3-phosphate <=> D-Erythrose 4-phosphate + D-Xylulose 5-phosphate. Reaction R01067 (amad1_04065, amad1_19765), as in step 8 of reaction sequence 5.
Step 8: D-Erythrose 4-phosphate + Glycerone phosphate <=> Sedoheptulose 1,7-bisphosphate. Sedoheptulose 1,7-bisphosphate <=> Glycerone phosphate + D-Erythrose 4-phosphate (R01829, EC 4.1.2.13). Catalysed by fructose-bisphosphate aldolase, class I: amad1_04080.
Step 9: From the product of step 7: D-Erythrose 4-phosphate + D-Fructose 6-phosphate <=> Sedoheptulose 7-phosphate + D-Glyceraldehyde 3-phosphate. Reaction R08575 (amad1_15390, amad1_19780), as in step 7 of reaction sequence 5.
Step 10: From the product of step 8: Sedoheptulose 1,7-bisphosphate <=> Sedoheptulose 7-phosphate. Reaction R01845. No gene is listed for this step.
Step 11: Sedoheptulose 7-phosphate + D-Glyceraldehyde 3-phosphate <=> D-Ribose 5-phosphate + D-Xylulose 5-phosphate. Reaction R01641 (amad1_04065, amad1_19765), as in step 6 of reaction sequence 5.
Step 12: D-Ribose 5-phosphate <=> D-Ribulose 5-phosphate. Reaction R01056 (amad1_14920), as in step 5 of reaction sequence 5.
Step 13: From the product of step 11: D-Xylulose 5-phosphate <=> D-Ribulose 5-phosphate. Reaction R01529 (amad1_02265), as in step 4 of reaction sequence 5.
Step 14: D-Ribulose 5-phosphate <=> D-Ribulose 1,5-bisphosphate. ATP + D-Ribulose 5-phosphate <=> ADP + D-Ribulose 1,5-bisphosphate (R01523, EC 2.7.1.19). Catalysed by phosphoribulokinase: amad1_19480.

[Reaction sequence 55 (genes listed for only part of it)]
Step 1: L-Aspartate <=> 4-Phospho-L-aspartate. Reaction R00480 (amad1_03665, thrA), as in step 1 of reaction sequence 11.
Step 2: 4-Phospho-L-aspartate <=> L-Aspartate 4-semialdehyde. Reaction R02291 (amad1_07020, amad1_12670), as in step 2 of reaction sequence 11.
Step 3: L-Aspartate 4-semialdehyde <=> L-Homoserine. Reaction R01773 (thrA), as in step 3 of reaction sequence 23. Alternatively: Reaction R01775 (thrA), as in step 3 of reaction sequence 23.
Step 4: L-Homoserine <=> O-Succinyl-L-homoserine. Succinyl-CoA + L-Homoserine <=> CoA + O-Succinyl-L-homoserine (R01777, EC 2.3.1.46). Catalysed by homoserine O-acetyltransferase/O-succinyltransferase: amad1_07470; homoserine O-succinyltransferase/O-acetyltransferase: amad1_05410.
Step 5: O-Succinyl-L-homoserine <=> L-Cystathionine. Reaction R03260. No gene is listed for this step.
Step 6: From the product of step 3: L-Homoserine <=> O-Phospho-L-homoserine. Reaction R01771 (amad1_15415), as in step 4 of reaction sequence 23.
Step 7: O-Phospho-L-homoserine <=> L-Cystathionine. Reaction R13363. No gene is listed for this step.
Step 8: L-Cystathionine <=> L-Homocysteine. L-Cystathionine + H2O <=> L-Homocysteine + Ammonia + Pyruvate (R01286, EC 4.4.1.13). Catalysed by cysteine-S-conjugate beta-lyase: amad1_10985, amad1_15895.
Step 9: L-Homocysteine <=> L-Methionine. 5-Methyltetrahydrofolate + L-Homocysteine <=> Tetrahydrofolate + L-Methionine (R00946, EC 2.1.1.13). Catalysed by 5-methyltetrahydrofolate--homocysteine methyltransferase: amad1_05420. Alternatively: 5-Methyltetrahydropteroyltri-L-glutamate + L-Homocysteine <=> Tetrahydropteroyltri-L-glutamate + L-Methionine (R04405, EC 2.1.1.14). Catalysed by 5-methyltetrahydropteroyltriglutamate--homocysteine methyltransferase: amad1_11885.

[Reaction sequence 56 (genes listed for only part of it)]
Step 1: Acetyl-CoA <=> Pyruvate. Reaction R01196 or R10866. No gene is listed for this step.
Step 2: Pyruvate <=> Phosphoenolpyruvate. ATP + Pyruvate + H2O <=> AMP + Phosphoenolpyruvate + Orthophosphate (R00199, EC 2.7.9.2). Catalysed by pyruvate, water dikinase: amad1_09575.
Step 3: Phosphoenolpyruvate <=> Oxaloacetate. Orthophosphate + Oxaloacetate <=> H2O + Phosphoenolpyruvate + CO2 (R00345, EC 4.1.1.31). Catalysed by phosphoenolpyruvate carboxylase: amad1_17390.
Step 4: Oxaloacetate <=> (S)-Malate. Reaction R00342 (amad1_17410), as in step 10 of reaction sequence 4.
Step 5: (S)-Malate <=> Fumarate. Reaction R01082 (amad1_10620, amad1_15855), as in step 9 of reaction sequence 4.
Step 6: Fumarate <=> Succinate. Reaction R02164 (sdhA, amad1_10295, amad1_10280, amad1_10285), as in step 8 of reaction sequence 4.
Step 7: Succinate <=> Succinyl-CoA. Reaction R00405 (amad1_10315, amad1_10310), as in step 7 of reaction sequence 4.
Step 8: Succinyl-CoA <=> 2-Oxoglutarate. Reaction R01197. No gene is listed for this step.
Step 9: 2-Oxoglutarate <=> Isocitrate. Reaction R00267 (amad1_09645), as in step 3 of reaction sequence 4.
Step 10: Isocitrate <=> cis-Aconitate. Reaction R01900 (amad1_01990, amad1_03635, amad1_03655), as in step 2 of reaction sequence 4.
Step 11: cis-Aconitate <=> Citrate. Reaction R01325 (amad1_01990, amad1_03635, amad1_03655), as in step 2 of reaction sequence 4.
Step 12: Citrate <=> (3S)-Citryl-CoA. Reaction R01322. No gene is listed for this step.
Step 13: (3S)-Citryl-CoA <=> Oxaloacetate + Acetyl-CoA. Reaction R00354. No gene is listed for this step.

[Reaction sequence 57 (genes listed for only part of it)]
Step 1: UDP-N-acetyl-alpha-D-glucosamine <=> UDP-3-O-(3-hydroxytetradecanoyl)-N-acetylglucosamine. (3R)-3-Hydroxytetradecanoyl-[acyl-carrier protein] + UDP-N-acetyl-alpha-D-glucosamine <=> Acyl-carrier protein + UDP-3-O-(3-hydroxytetradecanoyl)-N-acetylglucosamine (R04567, EC 2.3.1.129). Catalysed by UDP-N-acetylglucosamine acyltransferase: amad1_04885.
Step 2: UDP-3-O-(3-hydroxytetradecanoyl)-N-acetylglucosamine <=> UDP-3-O-(3-hydroxytetradecanoyl)-D-glucosamine. UDP-3-O-(3-hydroxytetradecanoyl)-N-acetylglucosamine + H2O <=> UDP-3-O-(3-hydroxytetradecanoyl)-D-glucosamine + Acetate (R04587, EC 3.5.1.108). Catalysed by UDP-3-O-[3-hydroxymyristoyl] N-acetylglucosamine deacetylase: lpxC (amad1_15070).
Step 3: UDP-3-O-(3-hydroxytetradecanoyl)-D-glucosamine <=> UDP-2,3-bis(3-hydroxytetradecanoyl)glucosamine. UDP-3-O-(3-hydroxytetradecanoyl)-D-glucosamine + (3R)-3-Hydroxytetradecanoyl-[acyl-carrier protein] <=> UDP-2,3-bis(3-hydroxytetradecanoyl)glucosamine + Acyl-carrier protein (R04550, EC 2.3.1.191). Catalysed by UDP-3-O-[3-hydroxymyristoyl] glucosamine N-acyltransferase: amad1_13370.
Step 4: UDP-2,3-bis(3-hydroxytetradecanoyl)glucosamine <=> Lipid X. UDP-2,3-bis(3-hydroxytetradecanoyl)glucosamine + H2O <=> UMP + Lipid X (R04549, EC 3.6.1.54). Catalysed by UDP-2,3-diacylglucosamine hydrolase: amad1_12555.
Step 5: UDP-2,3-bis(3-hydroxytetradecanoyl)glucosamine + Lipid X <=> Lipid A disaccharide. UDP-2,3-bis(3-hydroxytetradecanoyl)glucosamine + Lipid X <=> UDP + Lipid A disaccharide (R04606, EC 2.4.1.182). Catalysed by lipid-A-disaccharide synthase: amad1_04890.
Step 6: Lipid A disaccharide <=> 2,3,2'3'-Tetrakis(3-hydroxytetradecanoyl)-D-glucosaminyl-1,6-beta-D-glucosamine 1,4'-bisphosphate. ATP + Lipid A disaccharide <=> ADP + 2,3,2'3'-Tetrakis(3-hydroxytetradecanoyl)-D-glucosaminyl-1,6-beta-D-glucosamine 1,4'-bisphosphate (R04657, EC 2.7.1.130). Catalysed by tetraacyldisaccharide 4'-kinase: amad1_10215.
Step 7: 2,3,2'3'-Tetrakis(3-hydroxytetradecanoyl)-D-glucosaminyl-1,6-beta-D-glucosamine 1,4'-bisphosphate <=> 3-Deoxy-D-manno-octulosonyl-lipid IV(A). 2,3,2'3'-Tetrakis(3-hydroxytetradecanoyl)-D-glucosaminyl-1,6-beta-D-glucosamine 1,4'-bisphosphate + CMP-3-deoxy-D-manno-octulosonate <=> 3-Deoxy-D-manno-octulosonyl-lipid IV(A) + CMP (R04658, EC 2.4.99.12). Catalysed by 3-deoxy-D-manno-octulosonic-acid transferase: amad1_02070.
Step 8: 3-Deoxy-D-manno-octulosonyl-lipid IV(A) <=> KDO2-lipid IVA. 3-Deoxy-D-manno-octulosonyl-lipid IV(A) + CMP-3-deoxy-D-manno-octulosonate <=> KDO2-lipid IVA + CMP (R05074, EC 2.4.99.13). Catalysed by 3-deoxy-D-manno-octulosonic-acid transferase: amad1_02070.
Step 9: KDO2-lipid IVA <=> Lauroyl-KDO2-lipid IV(A). Reaction R05146. No gene is listed for this step.
Step 10: Lauroyl-KDO2-lipid IV(A) <=> KDO2-lipid A. Reaction R05075. No gene is listed for this step.

[Reaction sequence 58 (genes listed for only part of it)]
Step 1: D-Glyceraldehyde 3-phosphate + Pyruvate <=> 1-Deoxy-D-xylulose 5-phosphate. Pyruvate + D-Glyceraldehyde 3-phosphate <=> 1-Deoxy-D-xylulose 5-phosphate + CO2 (R05636, EC 2.2.1.7). Catalysed by 1-deoxy-D-xylulose-5-phosphate synthase: amad1_13320.
Step 2: 1-Deoxy-D-xylulose 5-phosphate <=> 2-C-Methyl-D-erythritol 4-phosphate. 2-C-Methyl-D-erythritol 4-phosphate + NADP+ <=> 1-Deoxy-D-xylulose 5-phosphate + NADPH + H+ (R05688, EC 1.1.1.267). Catalysed by 1-deoxy-D-xylulose-5-phosphate reductoisomerase: amad1_04860.
Step 3: 2-C-Methyl-D-erythritol 4-phosphate <=> 4-(Cytidine 5'-diphospho)-2-C-methyl-D-erythritol. 2-C-Methyl-D-erythritol 4-phosphate + CTP <=> 4-(Cytidine 5'-diphospho)-2-C-methyl-D-erythritol + Diphosphate (R05633, EC 2.7.7.60). Catalysed by 2-C-methyl-D-erythritol 4-phosphate cytidylyltransferase: amad1_03015.
Step 4: 4-(Cytidine 5'-diphospho)-2-C-methyl-D-erythritol <=> 2-Phospho-4-(cytidine 5'-diphospho)-2-C-methyl-D-erythritol. 4-(Cytidine 5'-diphospho)-2-C-methyl-D-erythritol + ATP <=> 2-Phospho-4-(cytidine 5'-diphospho)-2-C-methyl-D-erythritol + ADP (R05634, EC 2.7.1.148). Catalysed by 4-diphosphocytidyl-2-C-methyl-D-erythritol kinase: ipk (amad1_07720).
Step 5: 2-Phospho-4-(cytidine 5'-diphospho)-2-C-methyl-D-erythritol <=> 2-C-Methyl-D-erythritol 2,4-cyclodiphosphate. 2-Phospho-4-(cytidine 5'-diphospho)-2-C-methyl-D-erythritol <=> 2-C-Methyl-D-erythritol 2,4-cyclodiphosphate + CMP (R05637, EC 4.6.1.12). Catalysed by 2-C-methyl-D-erythritol 2,4-cyclodiphosphate synthase: ispF (amad1_03010).
Step 6: 2-C-Methyl-D-erythritol 2,4-cyclodiphosphate <=> 1-Hydroxy-2-methyl-2-butenyl 4-diphosphate. 2-C-Methyl-D-erythritol 2,4-cyclodiphosphate + 2 Reduced ferredoxin <=> 1-Hydroxy-2-methyl-2-butenyl 4-diphosphate + H2O + 2 Oxidized ferredoxin (R08689, EC 1.17.7.1). Catalysed by (E)-4-hydroxy-3-methylbut-2-enyl-diphosphate synthase: amad1_13750. Alternatively: 1-Hydroxy-2-methyl-2-butenyl 4-diphosphate + H2O + Oxidized flavodoxin <=> 2-C-Methyl-D-erythritol 2,4-cyclodiphosphate + Reduced flavodoxin (R10859, EC 1.17.7.3). Catalysed by (E)-4-hydroxy-3-methylbut-2-enyl-diphosphate synthase: amad1_13750.
Step 7: 1-Hydroxy-2-methyl-2-butenyl 4-diphosphate <=> Isopentenyl diphosphate. 1-Hydroxy-2-methyl-2-butenyl 4-diphosphate + 2 Reduced ferredoxin + 2 H+ <=> Isopentenyl diphosphate + 2 Oxidized ferredoxin + H2O (R05884, EC 1.17.7.4). Catalysed by 4-hydroxy-3-methylbut-2-en-1-yl diphosphate reductase: amad1_13550.
Step 8: Isopentenyl diphosphate <=> Dimethylallyl diphosphate. Reaction R01123. No gene is listed for this step.

[Reaction sequence 59 (genes listed for only part of it)]
Step 1: D-Ribulose 1,5-bisphosphate <=> 2-Phosphoglycolate + 3-Phospho-D-glycerate. Reaction R03140. No gene is listed for this step.
Step 2: 2-Phosphoglycolate <=> Glycolate. 2-Phosphoglycolate + H2O <=> Glycolate + Orthophosphate (R01334, EC 3.1.3.18). Catalysed by phosphoglycolate phosphatase: amad1_09065, amad1_11315.
Step 3: Glycolate + Oxygen <=> Glyoxylate + Hydrogen peroxide. Reaction R00475. No gene is listed for this step.
Step 4: Hydrogen peroxide => Oxygen. 2 Hydrogen peroxide <=> Oxygen + 2 H2O (R00009, EC 1.11.1.6). Catalysed by catalase: amad1_02360, amad1_12590.
Step 5: From the product of step 3: Glyoxylate + L-Glutamate <=> 2-Oxoglutarate + Glycine. Glycine + 2-Oxoglutarate <=> Glyoxylate + L-Glutamate (R00372, EC 2.6.1.44). Catalysed by alanine-glyoxylate transaminase / serine-glyoxylate transaminase / serine-pyruvate transaminase: amad1_10675.
  Alternative to step 5: Glyoxylate <=> Glycine. L-Alanine + Glyoxylate <=> Pyruvate + Glycine (R00369, EC 2.6.1.44). Catalysed by alanine-glyoxylate transaminase / serine-glyoxylate transaminase / serine-pyruvate transaminase: amad1_10675.
Step 6: Glycine <=> L-Serine. 5,10-Methylenetetrahydrofolate + Glycine + H2O <=> Tetrahydrofolate + L-Serine (R00945, EC 2.1.2.1). Catalysed by glycine hydroxymethyltransferase: glyA (amad1_13365).
Step 7: L-Serine + Glyoxylate <=> Hydroxypyruvate + Glycine (R00588, EC 2.6.1.45). Catalysed by alanine-glyoxylate transaminase / serine-glyoxylate transaminase / serine-pyruvate transaminase: amad1_10675.
Step 8: Hydroxypyruvate <=> D-Glycerate. D-Glycerate + NAD+ <=> Hydroxypyruvate + NADH + H+ (R01388, EC 1.1.1.29). Catalysed by glycerate dehydrogenase: amad1_20025.
Step 9: D-Glycerate <=> 3-Phospho-D-glycerate. ATP + D-Glycerate <=> ADP + 3-Phospho-D-glycerate (R01514, EC 2.7.1.31). Catalysed by D-glycerate 3-kinase: amad1_11295.
Step 10: From the product of step 7: Glycine <=> Ammonia. Reaction R01221 (amad1_14825, amad1_05980, amad1_14980, gcvT, amad1_14830), as in step 4 of reaction sequence 34.

[Reaction sequence 60 (genes listed for only part of it)]
Step 1: Malonyl-[acyl-carrier protein] <=> Malonyl-[acp] methyl ester. S-Adenosyl-L-methionine + Malonyl-[acyl-carrier protein] <=> S-Adenosyl-L-homocysteine + Malonyl-[acp] methyl ester (R09543, EC 2.1.1.197). Catalysed by malonyl-CoA O-methyltransferase: amad1_07180.
Step 2: Malonyl-[acp] methyl ester <=> 3-Ketoglutaryl-[acp] methyl ester. Malonyl-[acp] methyl ester + Malonyl-[acyl-carrier protein] <=> 3-Ketoglutaryl-[acp] methyl ester + CO2 + Acyl-carrier protein (R10115, EC 2.3.1.179, 2.3.1.41). Catalysed by 3-oxoacyl-[acyl-carrier-protein] synthase I: amad1_12705; 3-oxoacyl-[acyl-carrier-protein] synthase II: amad1_09110.
Step 3: 3-Ketoglutaryl-[acp] methyl ester <=> 3-Hydroxyglutaryl-[acp] methyl ester. 3-Ketoglutaryl-[acp] methyl ester + NADPH + H+ <=> 3-Hydroxyglutaryl-[acp] methyl ester + NADP+ (R10116, EC 1.1.1.100). Catalysed by 3-oxoacyl-[acyl-carrier protein] reductase: amad1_05180, amad1_09100.
Step 4: 3-Hydroxyglutaryl-[acp] methyl ester <=> Enoylglutaryl-[acp] methyl ester. 3-Hydroxyglutaryl-[acp] methyl ester <=> Enoylglutaryl-[acp] methyl ester + H2O (R10117, EC 4.2.1.59). Catalysed by 3-hydroxyacyl-[acyl-carrier-protein] dehydratase: fabZ.
Step 5: Enoylglutaryl-[acp] methyl ester <=> Glutaryl-[acp] methyl ester. Reaction R10118. No gene is listed for this step.
Step 6: Glutaryl-[acp] methyl ester <=> 3-Ketopimeloyl-[acp] methyl ester. Glutaryl-[acp] methyl ester + Malonyl-[acyl-carrier protein] <=> 3-Ketopimeloyl-[acp] methyl ester + CO2 + Acyl-carrier protein (R10119, EC 2.3.1.179, 2.3.1.41). Catalysed by 3-oxoacyl-[acyl-carrier-protein] synthase I: amad1_12705; 3-oxoacyl-[acyl-carrier-protein] synthase II: amad1_09110.
Step 7: 3-Ketopimeloyl-[acp] methyl ester <=> 3-Hydroxypimeloyl-[acp] methyl ester. 3-Ketopimeloyl-[acp] methyl ester + NADPH + H+ <=> 3-Hydroxypimeloyl-[acp] methyl ester + NADP+ (R10120, EC 1.1.1.100). Catalysed by 3-oxoacyl-[acyl-carrier protein] reductase: amad1_05180, amad1_09100.
Step 8: 3-Hydroxypimeloyl-[acp] methyl ester <=> Enoylpimeloyl-[acp] methyl ester. 3-Hydroxypimeloyl-[acp] methyl ester <=> Enoylpimeloyl-[acp] methyl ester + H2O (R10121, EC 4.2.1.59). Catalysed by 3-hydroxyacyl-[acyl-carrier-protein] dehydratase: fabZ.
Step 9: Enoylpimeloyl-[acp] methyl ester <=> Pimeloyl-[acyl-carrier protein] methyl ester. Reaction R10122. No gene is listed for this step.
Step 10: Pimeloyl-[acyl-carrier protein] methyl ester <=> Pimeloyl-[acyl-carrier protein]. Pimeloyl-[acyl-carrier protein] methyl ester + H2O <=> Pimeloyl-[acyl-carrier protein] + Methanol (R09725, EC 3.1.1.85). Catalysed by pimeloyl-[acyl-carrier protein] methyl ester esterase: amad1_19840.

[Reaction sequence 61 (genes listed for only part of it)]
Step 1: Sulfur-carrier protein <=> Adenylyl-[sulfur-carrier protein]. Sulfur-carrier protein + ATP <=> Adenylyl-[sulfur-carrier protein] + Diphosphate (R07459, EC 2.7.7.73). Catalysed by sulfur carrier protein ThiS adenylyltransferase: amad1_00655.
Step 2: Adenylyl-[sulfur-carrier protein] <=> Thiocarboxy-[sulfur-carrier protein]. Reaction R07461. No gene is listed for this step.
Step 3: New starting compound: L-Tyrosine <=> Iminoglycine. L-Tyrosine + S-Adenosyl-L-methionine + Reduced acceptor <=> Iminoglycine + 4-Cresol + 5'-Deoxyadenosine + L-Methionine + Acceptor (R10246, EC 4.1.99.19). Catalysed by 2-iminoacetate synthase: thiH (amad1_00640).
Step 4: 1-Deoxy-D-xylulose 5-phosphate + Iminoglycine + Thiocarboxy-[sulfur-carrier protein] <=> 2-[(2R,5Z)-2-Carboxy-4-methylthiazol-5(2H)-ylidene]ethyl phosphate. 1-Deoxy-D-xylulose 5-phosphate + Iminoglycine + Thiocarboxy-[sulfur-carrier protein] <=> 2-[(2R,5Z)-2-Carboxy-4-methylthiazol-5(2H)-ylidene]ethyl phosphate + Sulfur-carrier protein + 2 H2O (R10247, EC 2.8.1.10). Catalysed by thiazole synthase: thiG (amad1_00645).
Step 5: 2-[(2R,5Z)-2-Carboxy-4-methylthiazol-5(2H)-ylidene]ethyl phosphate <=> 2-(2-Carboxy-4-methylthiazol-5-yl)ethyl phosphate. Reaction R09977. No gene is listed for this step.
Step 6: New starting compound: Aminoimidazole ribotide <=> 4-Amino-2-methyl-5-(phosphooxymethyl)pyrimidine. Aminoimidazole ribotide + S-Adenosyl-L-methionine <=> 4-Amino-2-methyl-5-(phosphooxymethyl)pyrimidine + 5'-Deoxyadenosine + L-Methionine + Formate + CO (R03472, EC 4.1.99.17). Catalysed by phosphomethylpyrimidine synthase: amad1_00665.
Step 7: 4-Amino-2-methyl-5-(phosphooxymethyl)pyrimidine <=> 4-Amino-5-hydroxymethyl-2-methylpyrimidine diphosphate. ATP + 4-Amino-2-methyl-5-(phosphooxymethyl)pyrimidine <=> ADP + 4-Amino-5-hydroxymethyl-2-methylpyrimidine diphosphate (R04509, EC 2.7.4.7). Catalysed by hydroxymethylpyrimidine kinase / phosphomethylpyrimidine kinase / thiamine-phosphate diphosphorylase: amad1_00660.
Step 8: 4-Amino-5-hydroxymethyl-2-methylpyrimidine diphosphate + 2-(2-Carboxy-4-methylthiazol-5-yl)ethyl phosphate <=> Thiamin monophosphate. 4-Amino-5-hydroxymethyl-2-methylpyrimidine diphosphate + 2-(2-Carboxy-4-methylthiazol-5-yl)ethyl phosphate <=> Thiamin monophosphate + Diphosphate + CO2 (R10712, EC 2.5.1.3). Catalysed by hydroxymethylpyrimidine kinase / phosphomethylpyrimidine kinase / thiamine-phosphate diphosphorylase: amad1_00660.
Step 9: Thiamin monophosphate <=> Thiamin diphosphate. ATP + Thiamin monophosphate <=> ADP + Thiamin diphosphate (R00617, EC 2.7.4.16). Catalysed by thiamine-monophosphate kinase: amad1_13330.

[Reaction sequence 62 (genes listed for only part of it)]
Step 1: GTP <=> Formamidopyrimidine nucleoside triphosphate. Reaction R00428 (folE), as in step 1 of reaction sequence 3.
Step 2: Formamidopyrimidine nucleoside triphosphate <=> 2,5-Diaminopyrimidine nucleoside triphosphate. Reaction R05046 (folE), as in step 2 of reaction sequence 3.
Step 3: 2,5-Diaminopyrimidine nucleoside triphosphate <=> 2,5-Diamino-6-(5'-triphosphoryl-3',4'-trihydroxy-2'-oxopentyl)-amino-4-oxopyrimidine. Reaction R05048 (folE), as in step 3 of reaction sequence 3.
Step 4: 2,5-Diamino-6-(5'-triphosphoryl-3',4'-trihydroxy-2'-oxopentyl)-amino-4-oxopyrimidine <=> 7,8-Dihydroneopterin 3'-triphosphate. Reaction R04639 (folE), as in step 4 of reaction sequence 3.
Step 5: 7,8-Dihydroneopterin 3'-triphosphate <=> 6-Carboxy-5,6,7,8-tetrahydropterin. Reaction R09959. No gene is listed for this step.
Step 6: 6-Carboxy-5,6,7,8-tetrahydropterin <=> 7-Carboxy-7-carbaguanine. 6-Carboxy-5,6,7,8-tetrahydropterin <=> 7-Carboxy-7-carbaguanine + Ammonia (R10002, EC 4.3.99.3). Catalysed by 7-carboxy-7-deazaguanine synthase: amad1_06550.
Step 7: 7-Carboxy-7-carbaguanine <=> 7-Cyano-7-carbaguanine. 2 ATP + Ammonia + 7-Carboxy-7-carbaguanine <=> 2 AMP + 2 Diphosphate + 7-Cyano-7-carbaguanine (R09978, EC 6.3.4.20). Catalysed by 7-cyano-7-deazaguanine synthase: amad1_06545.
Step 8: 7-Cyano-7-carbaguanine <=> 7-Aminomethyl-7-carbaguanine. 7-Aminomethyl-7-carbaguanine + 2 NADP+ <=> 7-Cyano-7-carbaguanine + 2 NADPH + 2 H+ (R07605, EC 1.7.1.13). Catalysed by 7-cyano-7-deazaguanine reductase: queF (amad1_04765).

[Reaction sequence 63 (genes listed for only part of it)]
Step 1: Phosphoenolpyruvate + D-Erythrose 4-phosphate <=> 2-Dehydro-3-deoxy-D-arabino-heptonate 7-phosphate. Phosphoenolpyruvate + D-Erythrose 4-phosphate + H2O <=> 2-Dehydro-3-deoxy-D-arabino-heptonate 7-phosphate + Orthophosphate (R01826, EC 2.5.1.54). Catalysed by 3-deoxy-7-phosphoheptulonate synthase: amad1_06810, amad1_07210.
Step 2: 2-Dehydro-3-deoxy-D-arabino-heptonate 7-phosphate <=> 3-Dehydroquinate. 2-Dehydro-3-deoxy-D-arabino-heptonate 7-phosphate <=> 3-Dehydroquinate + Orthophosphate (R03083, EC 4.2.3.4). Catalysed by 3-dehydroquinate synthase: aroB (amad1_02295).
Step 3: 3-Dehydroquinate <=> 3-Dehydroshikimate. 3-Dehydroquinate <=> 3-Dehydroshikimate + H2O (R03084, EC 4.2.1.10). Catalysed by 3-dehydroquinate dehydratase II: amad1_19365.
Step 4: 3-Dehydroshikimate <=> Shikimate. Shikimate + NADP+ <=> 3-Dehydroshikimate + NADPH + H+ (R02413, EC 1.1.1.25). Catalysed by shikimate dehydrogenase: aroE (amad1_00150).
Step 5: Shikimate <=> Shikimate 3-phosphate. ATP + Shikimate <=> ADP + Shikimate 3-phosphate (R02412, EC 2.7.1.71). Catalysed by shikimate kinase: aroK (amad1_02300).
Step 6: Shikimate 3-phosphate <=> 5-O-(1-Carboxyvinyl)-3-phosphoshikimate. Reaction R03460. No gene is listed for this step.
Step 7: 5-O-(1-Carboxyvinyl)-3-phosphoshikimate <=> Chorismate. 5-O-(1-Carboxyvinyl)-3-phosphoshikimate <=> Chorismate + Orthophosphate (R01714, EC 4.2.3.5). Catalysed by chorismate synthase: amad1_06390.

[Reaction sequence 64]
Step 1: L-Glutamine <=> Carbamoyl phosphate. 2 ATP + L-Glutamine + HCO3- + H2O <=> 2 ADP + Orthophosphate + L-Glutamate + Carbamoyl phosphate (R00575, EC 6.3.5.5). Catalysed by carbamoyl-phosphate synthase large subunit: carB (amad1_07540); carbamoyl-phosphate synthase small subunit: amad1_07535.
Step 2: Carbamoyl phosphate <=> N-Carbamoyl-L-aspartate. Carbamoyl phosphate + L-Aspartate <=> Orthophosphate + N-Carbamoyl-L-aspartate (R01397, EC 2.1.3.2). Catalysed by aspartate carbamoyltransferase catalytic subunit: amad1_02185.
Step 3: N-Carbamoyl-L-aspartate <=> (S)-Dihydroorotate. (S)-Dihydroorotate + H2O <=> N-Carbamoyl-L-aspartate (R01993, EC 3.5.2.3). Catalysed by dihydroorotase: amad1_18610.
Step 4: (S)-Dihydroorotate <=> Orotate. (S)-Dihydroorotate + Quinone <=> Orotate + Hydroquinone (R01868, EC 1.3.5.2). Catalysed by dihydroorotate dehydrogenase: amad1_10750.
Step 5: Orotate + 5-Phospho-alpha-D-ribose 1-diphosphate <=> Orotidine 5'-phosphate. Orotidine 5'-phosphate + Diphosphate <=> Orotate + 5-Phospho-alpha-D-ribose 1-diphosphate (R01870, EC 2.4.2.10). Catalysed by orotate phosphoribosyltransferase: pyrE (amad1_20110).
Step 6: Orotidine 5'-phosphate <=> UMP. Orotidine 5'-phosphate <=> UMP + CO2 (R00965, EC 4.1.1.23). Catalysed by orotidine-5'-phosphate decarboxylase: amad1_11095.

[Reaction sequence 65 (genes listed for only part of it)]
Step 1: L-Glutamate <=> N-Acetyl-L-glutamate. Acetyl-CoA + L-Glutamate <=> CoA + N-Acetyl-L-glutamate (R00259, EC 2.3.1.1). Catalysed by amino-acid N-acetyltransferase: amad1_02385.
Step 2: N-Acetyl-L-glutamate <=> N-Acetyl-L-glutamate 5-phosphate. ATP + N-Acetyl-L-glutamate <=> ADP + N-Acetyl-L-glutamate 5-phosphate (R02649, EC 2.7.2.8). Catalysed by acetylglutamate kinase: amad1_02405.
Step 3: N-Acetyl-L-glutamate 5-phosphate <=> N-Acetyl-L-glutamate 5-semialdehyde. N-Acetyl-L-glutamate 5-semialdehyde + Orthophosphate + NADP+ <=> N-Acetyl-L-glutamate 5-phosphate + NADPH + H+ (R03443, EC 1.2.1.38). Catalysed by N-acetyl-gamma-glutamyl-phosphate reductase: argC (amad1_02410).
Step 4: N-Acetyl-L-glutamate 5-semialdehyde <=> N-Acetylornithine. N-Acetylornithine + 2-Oxoglutarate <=> N-Acetyl-L-glutamate 5-semialdehyde + L-Glutamate (R02283, EC 2.6.1.11). Catalysed by acetylornithine/N-succinyldiaminopimelate aminotransferase: argD.
Step 5: N-Acetylornithine + Carbamoyl phosphate <=> N-Acetyl-L-citrulline. Reaction R07245. No gene is listed for this step.
Step 6: N-Acetyl-L-citrulline <=> L-Citrulline. Reaction R09107. No gene is listed for this step.
Step 7: L-Citrulline + L-Aspartate <=> N-(L-Arginino)succinate. Reaction R01954 (amad1_02395), as in step 2 of reaction sequence 45.
Step 8: N-(L-Arginino)succinate <=> L-Arginine + Fumarate. Reaction R01086 (amad1_02390), as in step 3 of reaction sequence 45.

[Reaction sequence 66]
Step 1: L-Tyrosine <=> 3-(4-Hydroxyphenyl)pyruvate. L-Tyrosine + 2-Oxoglutarate <=> 3-(4-Hydroxyphenyl)pyruvate + L-Glutamate (R00734, EC 2.6.1.1, 2.6.1.9). Catalysed by aspartate aminotransferase: amad1_11470; histidinol-phosphate aminotransferase: amad1_11870, amad1_13065, amad1_16885.
Step 2: 3-(4-Hydroxyphenyl)pyruvate <=> Homogentisate. 3-(4-Hydroxyphenyl)pyruvate + Oxygen <=> Homogentisate + CO2 (R02521, EC 1.13.11.27). Catalysed by 4-hydroxyphenylpyruvate dioxygenase: amad1_07900.
Step 3: Homogentisate <=> 4-Maleylacetoacetate. Homogentisate + Oxygen <=> 4-Maleylacetoacetate (R02519, EC 1.13.11.5). Catalysed by homogentisate 1,2-dioxygenase: amad1_07905.
Step 4: 4-Maleylacetoacetate <=> 4-Fumarylacetoacetate (R03181, EC 5.2.1.2). Catalysed by maleylacetoacetate isomerase: amad1_05565.
Step 5: 4-Fumarylacetoacetate <=> Acetoacetate + Fumarate. Acetoacetate + Fumarate <=> 4-Fumarylacetoacetate + H2O (R01364, EC 3.7.1.2). Catalysed by fumarylacetoacetate (FAA) hydrolase: amad1_05560.

[Reaction sequence 67]
Step 1: L-Valine <=> 3-Methyl-2-oxobutanoic acid. Reaction R01214 (amad1_01975), as in step 5 of reaction sequence 6.
Step 2: 3-Methyl-2-oxobutanoic acid <=> 2-Dehydropantoate. 5,10-Methylenetetrahydrofolate + 3-Methyl-2-oxobutanoic acid + H2O <=> Tetrahydrofolate + 2-Dehydropantoate (R01226, EC 2.1.2.11). Catalysed by 3-methyl-2-oxobutanoate hydroxymethyltransferase: panB (amad1_18410).
Step 3: 2-Dehydropantoate <=> (R)-Pantoate. (R)-Pantoate + NADP+ <=> 2-Dehydropantoate + NADPH + H+ (R02472, EC 1.1.1.169). Catalysed by 2-dehydropantoate 2-reductase: amad1_06335, amad1_07000.
Step 4: New starting compound: L-Aspartate <=> beta-Alanine. L-Aspartate <=> beta-Alanine + CO2 (R00489, EC 4.1.1.15). Catalysed by glutamate decarboxylase: amad1_18420.

Name of this pathway: Metabolic pathways - Alteromonas mediterranea DE1
KEGG pathway amaa01100
